One subsystem of AGORA2 Streptococcus mutans 24, a genome-scale metabolic model of Streptococcus mutans 24, version 2.01: 30 reactions and 44 genes.

- H2O + Salicin 6-phosphate -> 2-(Hydroxymethyl)phenol + D-Glucose 6-phosphate in the cytosol. 6-phospho-beta-glucosidase (EC 3.2.1.86), encoded by SMU99_RS08215 or SMU99_RS01765 or WP_002308161.1 or WP_002309351.1. MetaNetX MNXR68225.
- D-Glucose 6-phosphate <-> beta-D-glucose 6-phosphate in the cytosol. alpha-D-Glucose 6-phosphate ketol-isomerase (EC 5.3.1.9), encoded by SMU99_RS04715 or WP_002269836.1. MetaNetX MNXR69084.
- beta-D-glucose 6-phosphate <-> D-Fructose 6-phosphate in the cytosol. beta-D-Glucose 6-phosphate ketol-isomerase (EC 5.3.1.9), encoded by SMU99_RS04715 or WP_002269836.1. MetaNetX MNXR82946.
- ATP + D-Fructose 6-phosphate -> ADP + D-Fructose 1,6-bisphosphate + H+ in the cytosol. Phosphofructokinase (EC 2.7.1.11), encoded by 857107.3.377_22.peg. MetaNetX MNXR102507.
- D-Fructose 1,6-bisphosphate <-> Dihydroxyacetone phosphate + Glyceraldehyde 3-phosphate in the cytosol. Fructose-Bisphosphate Aldolase (EC 4.1.2.13), encoded by 857107.3.507_5.peg. Rhea 14732; KEGG R01068; MetaNetX MNXR99459.
- Dihydroxyacetone phosphate <-> Glyceraldehyde 3-phosphate in the cytosol. Triose-Phosphate Isomerase (EC 5.3.1.1), encoded by 857107.3.1243_45.peg. KEGG R01015; MetaNetX MNXR104918.
- Glyceraldehyde 3-phosphate + H2O + NADP+ -> 3-Phospho-D-glycerate + 2 H+ + NADPH in the cytosol. glyceraldehyde-3-phosphate dehydrogenase (NADP+) irreversible, encoded by SMU99_RS00695.
- 3-Phospho-D-glycerate + ATP <-> 3-Phospho-D-glyceroyl phosphate + ADP in the cytosol. Phosphoglycerate Kinase (EC 2.7.2.3), encoded by 857107.3.175_30.peg. Rhea 14804; KEGG R01512; MetaNetX MNXR102538.
- Glyceraldehyde 3-phosphate + NAD+ + phosphate <-> 3-Phospho-D-glyceroyl phosphate + H+ + NADH in the cytosol. Glyceraldehyde-3-Phosphate Dehydrogenase (EC 1.2.1.12, 1.2.1.59), encoded by 857107.3.174_11.peg or 857107.3.519_11.peg. Rhea 10303; KEGG R01061; MetaNetX MNXR100040.
- Glyceraldehyde 3-phosphate + NADP+ + phosphate <-> 3-Phospho-D-glyceroyl phosphate + H+ + NADPH in the cytosol. D-Glyceraldehyde-3-phosphate:NADP+ oxidoreductase(phosphorylating) (EC 1.2.1.13, 1.2.1.59), encoded by 857107.3.1837_12.peg. MetaNetX MNXR50925.
- D-Glycerate 2-phosphate <-> 3-Phospho-D-glycerate in the cytosol. Phosphoglycerate Mutase (EC 5.4.2.1, 5.4.2.11, 5.4.2.12), encoded by 857107.3.1769_33.peg. Rhea 15904; KEGG R01518; MetaNetX MNXR102547.
- D-Glucose 6-phosphate <-> D-Fructose 6-phosphate in the cytosol. Glucose-6-Phosphate Isomerase (EC 5.3.1.9), encoded by 857107.3.1009_27.peg. MetaNetX MNXR102535.
- D-Glucose 1-phosphate <-> D-Glucose 6-phosphate in the cytosol. Phosphoglucomutase (EC 5.4.2.2, 5.4.2.5, 5.4.2.8), encoded by WP_002262263.1 or SMU99_RS06705. KEGG R08639; MetaNetX MNXR102548.
- H2O + Salicin 6-phosphate -> 2-(Hydroxymethyl)phenol + beta-D-glucose 6-phosphate in the cytosol. Salicin 6 phosphate glucohydrolase (EC 3.2.1.86), encoded by (SMU99_RS08215 or SMU99_RS01765 or WP_002308161.1 or WP_002309351.1) or (WP_002309351.1 or WP_002308161.1 or SMU99_RS01765 or SMU99_RS08215). MetaNetX MNXR54928.
- Arbutin 6-phosphate + H2O -> D-Glucose 6-phosphate + Hydroquinone in the cytosol. Arbutin 6-phosphate glucohydrolase (EC 3.2.1.86), encoded by WP_002308161.1 or WP_002309351.1 or SMU99_RS01765 or SMU99_RS08215. MetaNetX MNXR80352.
- Arbutin 6-phosphate + H2O -> beta-D-glucose 6-phosphate + Hydroquinone in the cytosol. Arbutin 6-phosphate glucohydrolase (EC 3.2.1.86), encoded by (SMU99_RS08215 or SMU99_RS01765 or WP_002309351.1 or WP_002308161.1) or (WP_002309351.1 or WP_002308161.1 or SMU99_RS01765 or SMU99_RS08215). MetaNetX MNXR79708.
- Acetate + ATP + CoA -> Acetyl-CoA + AMP + Diphosphate in the cytosol. Acetyl Coenzyme A Synthetase (EC 6.2.1.1), no gene assigned. Rhea 23179; KEGG R00235; MetaNetX MNXR95413.
- S-Acetyldihydrolipoamide + CoA <-> Acetyl-CoA + dihydrolipoamide in the cytosol. pyruvate dehydrogenase (dihydrolipoamide) reversible (EC 2.3.1.12), encoded by SMU99_RS03050 or SMU99_RS00305. MetaNetX MNXR55828.
- dihydrolipoamide + NAD+ -> H+ + lipoamide + NADH in the cytosol. pyruvate dehydrogenase (dihydrolipoamide dehydrogenase) (EC 1.8.1.4), encoded by WP_002269299.1 or SMU99_RS03035 or SMU99_RS02770 or SMU99_RS06850. MetaNetX MNXR55548.
- Ethanol + NAD+ <-> Acetaldehyde + H+ + NADH in the cytosol. alcohol dehydrogenase (ethanol) (EC 1.1.1.1, 1.1.1.71), encoded by (SMU99_RS04645 or SMU99_RS02845) or (SMU99_RS02845 or SMU99_RS04645). Rhea 25293; KEGG R00754; MetaNetX MNXR95725.
- 6-Phospho-beta-D-glucosyl-(1,4)-D-glucose + H2O -> D-Glucose 6-phosphate + D-glucose in the cytosol. 6-phospho-beta-glucosidase (EC 3.2.1.86), encoded by (WP_002308161.1 or WP_002309351.1 or SMU99_RS08215 or SMU99_RS01765) or (WP_002309351.1 or WP_002308161.1 or SMU99_RS08215 or SMU99_RS01765). MetaNetX MNXR93692.
- beta D-glucose <-> D-glucose in the cytosol. aldose 1-epimerase (glucose), reversible (EC 5.1.3.3), encoded by SMU99_RS03195. MetaNetX MNXR93728.
- ATP + D-glucose -> ADP + D-Glucose 6-phosphate + H+ in the cytosol. Hexokinase (D-Glucose:ATP) (EC 2.7.1.1, 2.7.1.2), encoded by SMU99_RS06175 or I6L88_RS06355. Rhea 17828; KEGG R00299; MetaNetX MNXR100612.
- D-Glycerate 2-phosphate <-> H2O + Phosphoenolpyruvate in the cytosol. Enolase (EC 4.2.1.11), encoded by 857107.3.1590_3.peg. Rhea 10167; KEGG R00658; MetaNetX MNXR97932.
- ADP + H+ + Phosphoenolpyruvate -> ATP + Pyruvate in the cytosol. Pyruvate Kinase (EC 2.7.1.40), encoded by 857107.3.376_36.peg. Rhea 18160; KEGG R00200; MetaNetX MNXR103371.
- L-lactate + NAD+ <-> H+ + NADH + Pyruvate in the cytosol. L-Lactate Dehydrogenase (EC 1.1.1.27), encoded by (I6L88_RS03870 or SMU99_RS08165) or (I6L88_RS03870 or SMU99_RS08165). Rhea 23447; KEGG R00703; MetaNetX MNXR101040.
- ATP + D-Fructose 1-phosphate -> ADP + D-Fructose 1,6-bisphosphate + H+ in the cytosol. fructose-1-phosphate kinase (EC 2.7.1.56), encoded by ((WP_002262465.1 or SMU99_RS05095) and (SMU99_RS00410 or pfkB)) or (WP_002271493.1 or SMU99_RS09580). MetaNetX MNXR2301.
- ATP + D-Glucose 1-phosphate + H+ -> ADP alpha-D-glucoside(2-) + Diphosphate in the cytosol. glucose-1-phosphate adenylyltransferase (EC 2.7.7.27), encoded by (WP_002308045.1 or SMU99_RS09105) and SMU99_RS09110. MetaNetX MNXR33815.
- ATP + beta D-glucose -> ADP + beta-D-glucose 6-phosphate + H+ in the cytosol. ATPD-glucose 6-phosphotransferase (EC 2.7.1.1), encoded by SMU99_RS06175 or I6L88_RS06355. MetaNetX MNXR5673.
- ATP + D-Tagatose 6-phosphate -> ADP + H+ + D-Tagatose 1,6-biphosphate in the cytosol. Phosphofructokinase (EC 2.7.1.11), encoded by ((SMU99_RS00410 or pfkB) and (WP_002262465.1 or SMU99_RS05095)) or SMU99_RS07825 or WP_002263586.1 or (SMU99_RS09580 or WP_002271493.1). MetaNetX MNXR4173.

Subsystem: Glycolysis/gluconeogenesis